One subsystem of Path2Models BMID000000142185, a genome-scale metabolic model of Candidatus Endolissoclinum patella L2: 20 reactions and 12 genes.
The model assigns no subsystems; reactions are grouped by the KEGG pathway of their KEGG reaction, so a group may be only a fragment of its pathway. Arrows are two-way because the pipeline did not curate directions.

reaction | equation | compartment | EC | gene rule | PMID
ATP:L-aspartate 4-phosphotransferase | ATP + L-aspartate(1-) ⇌ 4-phosphonato-L-aspartic acid(2-) + ADP | intracellular | 2.7.2.4 | A1OE_132 | -
L-Aspartate-4-semialdehyde:NADP+ oxidoreductase (phosphorylating) | H(+) + 4-phosphonato-L-aspartic acid(2-) + NADPH ⇌ L-aspartate 4-semialdehyde + NADP(+) + phosphate | intracellular | 1.2.1.11 | A1OE_57 | -
L-Homoserine:NAD+ oxidoreductase | H(+) + NADH(2-) + L-aspartate 4-semialdehyde ⇌ L-homoserine zwitterion + NAD(+) | intracellular | 1.1.1.3 | A1OE_1265 | -
L-homoserine:NADP+ oxidoreductase | H(+) + L-aspartate 4-semialdehyde + NADPH ⇌ L-homoserine zwitterion + NADP(+) | intracellular | 1.1.1.3 | A1OE_1265 | -
Succinyl-CoA:L-homoserine O-succinyltransferase | CoA + O-succinyl-L-homoserinate(1-) ⇌ L-homoserine zwitterion + succinyl-CoA(5-) | intracellular | 2.3.1.46 | A1OE_1017 | -
O4-succinyl-L-homoserine:hydrogen sulfide S-(3-amino-3-carboxypropyl)transferase | O-succinyl-L-homoserinate(1-) + hydrogen sulfide ⇌ homocysteine zwitterion + succinate(2-) | intracellular | 2.5.1.-, 2.5.1.48, 4.2.99.9 | A1OE_1049 | -
5-Methyltetrahydrofolate:L-homocysteine S-methyltransferase | L-methionine zwitterion + (6S)-5,6,7,8-tetrahydrofolate ⇌ homocysteine zwitterion + 5-methyltetrahydrofolate(2-) | intracellular | 2.1.1.13, 2.1.1.14 | A1OE_297 | -
S-Adenosyl-L-homocysteine hydrolase | S-adenosyl-L-homocysteine + H2O ⇌ homocysteine zwitterion + adenosine | intracellular | 3.3.1.1 | A1OE_1529 | -
S-Adenosyl-L-methionine:L-homocysteine S-methyltransferase | H(+) + S-adenosyl-L-homocysteine + L-methionine zwitterion ⇌ homocysteine zwitterion + S-adenosyl-L-methionine | intracellular | 2.1.1.-, 2.1.1.10 | A1OE_297 | -
S-adenosyl-L-methionine carboxy-lyase [(5-deoxy-5-adenosyl)(3-aminopropyl)methylsulfonium-forming] | H(+) + S-adenosyl-L-methionine ⇌ CO(2) + S-adenosylmethioninaminium | intracellular | 4.1.1.50 | A1OE_1166 | -
S-adenosylmethioninamine:putrescine 3-aminopropyltransferase | H(+) + spermidine(3+) + 5'-S-methyl-5'-thioadenosine ⇌ putrescine + S-adenosylmethioninaminium | intracellular | 2.5.1.16 | A1OE_1167 | -
S-adenosylmethioninamine:spermidine 3-aminopropyltransferase | H(+) + 5'-S-methyl-5'-thioadenosine + spermine(4+) ⇌ spermidine(3+) + S-adenosylmethioninaminium | intracellular | 2.5.1.16, 2.5.1.22 | A1OE_1167 | -
ATP:L-methionine S-adenosyltransferase | H2O + ATP + L-methionine zwitterion ⇌ diphosphate(3-) + S-adenosyl-L-methionine + phosphate | intracellular | 2.5.1.6 | A1OE_71 | -
Trimethylaminoacetate:L-homosysteine S-methyltransferase | homocysteine zwitterion + betaine ⇌ N,N-dimethylglycine zwitterion + L-methionine zwitterion | intracellular | 2.1.1.5 | A1OE_297 | -
5-Methyltetrahydropteroyltri-L-glutamate:L-homocysteine S-methyltransferase | homocysteine zwitterion + 5-methyltetrahydropteroyltri-L-glutamate(4-) ⇌ tetrahydropteroyltri-L-glutamate(4-) + L-methionine zwitterion | intracellular | 2.1.1.14 | A1OE_297 | -
L-cysteate:2-oxoglutarate aminotransferase | 2-oxoglutarate + L-cysteate(1-) ⇌ 3-sulfonatopyruvate(2-) + L-glutamate | intracellular | 2.6.1.1 | A1OE_1367 | -
3-sulfino-L-alanine:2-oxoglutarate aminotransferase | 2-oxoglutarate + 3-sulfino-L-alanine ⇌ 3-sulfinyl-pyruvate + L-glutamate | intracellular | 2.6.1.-, 2.6.1.1 | A1OE_1367 | -
L-Cysteine:2-oxoglutarate aminotransferase | 2-oxoglutarate + L-cysteine zwitterion ⇌ 3-mercaptopyruvate + L-glutamate | intracellular | 2.6.1.1, 2.6.1.3 | A1OE_1367 | -
3-Mercaptopyruvate:cyanide sulfurtransferase | pyruvate + trioxidosulfanidosulfate(1-) ⇌ 3-mercaptopyruvate + HSO(3)(-) | intracellular | 2.8.1.2 | A1OE_1423 | -
L-cysteine:2-oxoglutarate aminotransferase | 2-oxoglutarate + L-cysteine zwitterion ⇌ 3-mercaptopyruvate + glutamate(1-) | intracellular | 2.6.1.1 | A1OE_1367 | -

Genes: A1OE_132, A1OE_57, A1OE_1265, A1OE_1049, A1OE_1167, A1OE_1166, A1OE_297, A1OE_71, A1OE_1529, A1OE_1367, A1OE_1423, A1OE_1017

Subsystem: Cysteine and methionine metabolism